One subsystem of SRR22360841_bin.2 (ParkinsonLab/Chicken_microbiome), a genome-scale metabolic model of an organism or community that the file does not name: 27 reactions and 4 genes.

1. ATP:pyruvate 2-O-phosphotransferase, EC 2.7.1.40
   H+ + ADP + Phosphoenolpyruvate → ATP + Pyruvate  (cytosol)
   Genes: k141_4734_1069_17

2. GTP:pyruvate 2-O-phosphotransferase, EC 2.7.1.40
   H+ + Phosphoenolpyruvate + GDP → Pyruvate + GTP  (cytosol)
   Genes: k141_4734_1069_17

3. UTP:pyruvate 2-O-phosphotransferase, EC 2.7.1.40
   H+ + UDP + Phosphoenolpyruvate → Pyruvate + UTP  (cytosol)
   Genes: k141_4734_1069_17

4. UTP:D-fructose-6-phosphate 1-phosphotransferase, EC 2.7.1.11
   UTP + D-fructose-6-phosphate → H+ + UDP + D-fructose-1,6-bisphosphate  (cytosol)
   Genes: k141_16610_1798_737

5. UTP:Sedoheptulose 7-phosphate 1-phosphotransferase, EC 2.7.1.11
   UTP + Sedoheptulose7-phosphate → H+ + UDP + Sedoheptulose 1,7-bisphosphate  (cytosol)
   Genes: k141_16610_1798_737

6. UTP:D-Tagatose 6-phosphate 1-phosphotransferase, EC 2.7.1.11
   UTP + D-Tagatose 6-phosphate → H+ + UDP + D-Tagatose 1,6-biphosphate  (cytosol)
   Genes: k141_16610_1798_737

7. UTP:D-fructose-6-phosphate 1-phosphotransferase, EC 2.7.1.11
   UTP + 6-O-phosphonato-beta-D-fructofuranose → H+ + UDP + 1,6-di-O-phosphonato-beta-D-fructofuranose  (cytosol)
   Genes: k141_16610_1798_737

8. ATP:D-fructose-6-phosphate 1-phosphotransferase, EC 2.7.1.11
   ATP + D-fructose-6-phosphate → H+ + ADP + D-fructose-1,6-bisphosphate  (cytosol)
   Genes: k141_16610_1798_737

9. D-glyceraldehyde-3-phosphate aldose-ketose-isomerase, EC 5.3.1.1
   Glyceraldehyde3-phosphate ⇌ Glycerone-phosphate  (cytosol)
   Genes: k141_9380_799_1536

10. D-Glyceraldehyde-3-phosphate:NAD+ oxidoreductase(phosphorylating), EC 1.2.1.12
   Phosphate + NAD + Glyceraldehyde3-phosphate ⇌ H+ + NADH + 1,3-Bisphospho-D-glycerate  (cytosol)
   Genes: k141_11537_768_4

11. dATP:pyruvate 2-O-phosphotransferase, EC 2.7.1.40
   H+ + Phosphoenolpyruvate + dADP → Pyruvate + dATP  (cytosol)
   Genes: k141_4734_1069_17

12. 2-Phospho-D-glycerate 2,3-phosphomutase, EC 5.4.2.12
   2-Phospho-D-glycerate ⇌ 3-Phosphoglycerate  (cytosol)

13. ATP:Sedoheptulose 7-phosphate 1-phosphotransferase, EC 2.7.1.11
   ATP + Sedoheptulose7-phosphate → H+ + ADP + Sedoheptulose 1,7-bisphosphate  (cytosol)
   Genes: k141_16610_1798_737

14. dGTP:pyruvate 2-O-phosphotransferase, EC 2.7.1.40
   H+ + Phosphoenolpyruvate + dGDP → Pyruvate + dGTP  (cytosol)
   Genes: k141_4734_1069_17

15. NTP:pyruvate O2-phosphotransferase, EC 2.7.1.40
   H+ + Phosphoenolpyruvate + NDP → Pyruvate + NTP  (cytosol)
   Genes: k141_4734_1069_17

16. ATP:D-tagatose-6-phosphate 1-phosphotransferase, EC 2.7.1.11
   ATP + D-Tagatose 6-phosphate → H+ + ADP + D-Tagatose 1,6-biphosphate  (cytosol)
   Genes: k141_16610_1798_737

17. ATP:D-fructose-6-phosphate 1-phosphotransferase, EC 2.7.1.11
   ATP + 6-O-phosphonato-beta-D-fructofuranose → H+ + ADP + 1,6-di-O-phosphonato-beta-D-fructofuranose  (cytosol)
   Genes: k141_16610_1798_737

18. CTP:pyruvate 2-O-phosphotransferase, EC 2.7.1.40
   H+ + Phosphoenolpyruvate + CDP → Pyruvate + CTP  (cytosol)
   Genes: k141_4734_1069_17

19. CTP:D-fructose-6-phosphate 1-phosphotransferase, EC 2.7.1.11
   CTP + D-fructose-6-phosphate → H+ + CDP + D-fructose-1,6-bisphosphate  (cytosol)
   Genes: k141_16610_1798_737

20. CTP:Sedoheptulose 7-phosphate 1-phosphotransferase, EC 2.7.1.11
   CTP + Sedoheptulose7-phosphate → H+ + CDP + Sedoheptulose 1,7-bisphosphate  (cytosol)
   Genes: k141_16610_1798_737

21. CTP:D-Tagatose 6-phosphate 1-phosphotransferase, EC 2.7.1.11
   CTP + D-Tagatose 6-phosphate → H+ + CDP + D-Tagatose 1,6-biphosphate  (cytosol)
   Genes: k141_16610_1798_737

22. CTP:D-fructose-6-phosphate 1-phosphotransferase, EC 2.7.1.11
   CTP + 6-O-phosphonato-beta-D-fructofuranose → H+ + CDP + 1,6-di-O-phosphonato-beta-D-fructofuranose  (cytosol)
   Genes: k141_16610_1798_737

23. ITP:pyruvate 2-O-phosphotransferase, EC 2.7.1.40
   H+ + Phosphoenolpyruvate + IDP → Pyruvate + ITP  (cytosol)
   Genes: k141_4734_1069_17

24. ITP:D-fructose-6-phosphate 1-phosphotransferase, EC 2.7.1.11
   ITP + D-fructose-6-phosphate → H+ + IDP + D-fructose-1,6-bisphosphate  (cytosol)
   Genes: k141_16610_1798_737

25. ITP:Sedoheptulose 7-phosphate 1-phosphotransferase, EC 2.7.1.11
   ITP + Sedoheptulose7-phosphate → H+ + IDP + Sedoheptulose 1,7-bisphosphate  (cytosol)
   Genes: k141_16610_1798_737

26. ITP:D-Tagatose 6-phosphate 1-phosphotransferase, EC 2.7.1.11
   ITP + D-Tagatose 6-phosphate → H+ + IDP + D-Tagatose 1,6-biphosphate  (cytosol)
   Genes: k141_16610_1798_737

27. ITP:D-fructose-6-phosphate 1-phosphotransferase, EC 2.7.1.11
   ITP + 6-O-phosphonato-beta-D-fructofuranose → H+ + IDP + 1,6-di-O-phosphonato-beta-D-fructofuranose  (cytosol)
   Genes: k141_16610_1798_737

Genes: k141_4734_1069_17, k141_16610_1798_737, k141_9380_799_1536, k141_11537_768_4

Subsystem: glycolysis III (from glucose)